Terpenoid backbone biosynthesis - Prochlorococcus marinus subsp. pastoris CCMP1986
KEGG pathway pmm00900
Organism: Prochlorococcus marinus subsp. pastoris CCMP1986 (Prokaryotes > Bacteria > Cyanobacteriota > Prochlorococcus)
Projected from a reference pathway through KEGG orthologs, so not all of it need apply to this organism.
Class: Metabolism > Metabolism of terpenoids and polyketides

[C5 isoprenoid biosynthesis, non-mevalonate pathway (module M00096, partly present)]
(1) D-Glyceraldehyde 3-phosphate + Pyruvate <=> 1-Deoxy-D-xylulose 5-phosphate. Pyruvate + D-Glyceraldehyde 3-phosphate <=> 1-Deoxy-D-xylulose 5-phosphate + CO2 (R05636, EC 2.2.1.7). Catalysed by 1-deoxy-D-xylulose-5-phosphate synthase: Dxs (PMM0907).
(2) 1-Deoxy-D-xylulose 5-phosphate => 2-C-Methyl-D-erythritol 4-phosphate. 2-C-Methyl-D-erythritol 4-phosphate + NADP+ <=> 1-Deoxy-D-xylulose 5-phosphate + NADPH + H+ (R05688, EC 1.1.1.267). Catalysed by 1-deoxy-D-xylulose-5-phosphate reductoisomerase: dxr (PMM1142).
(3) 2-C-Methyl-D-erythritol 4-phosphate => 4-(Cytidine 5'-diphospho)-2-C-methyl-D-erythritol. 2-C-Methyl-D-erythritol 4-phosphate + CTP <=> 4-(Cytidine 5'-diphospho)-2-C-methyl-D-erythritol + Diphosphate (R05633, EC 2.7.7.60). Catalysed by 2-C-methyl-D-erythritol 4-phosphate cytidylyltransferase: ispD (PMM0454).
(4) 4-(Cytidine 5'-diphospho)-2-C-methyl-D-erythritol => 2-Phospho-4-(cytidine 5'-diphospho)-2-C-methyl-D-erythritol. 4-(Cytidine 5'-diphospho)-2-C-methyl-D-erythritol + ATP <=> 2-Phospho-4-(cytidine 5'-diphospho)-2-C-methyl-D-erythritol + ADP (R05634, EC 2.7.1.148). Catalysed by 4-diphosphocytidyl-2-C-methyl-D-erythritol kinase: ispE (PMM0932).
(5) 2-Phospho-4-(cytidine 5'-diphospho)-2-C-methyl-D-erythritol => 2-C-Methyl-D-erythritol 2,4-cyclodiphosphate. 2-Phospho-4-(cytidine 5'-diphospho)-2-C-methyl-D-erythritol <=> 2-C-Methyl-D-erythritol 2,4-cyclodiphosphate + CMP (R05637, EC 4.6.1.12). Catalysed by 2-C-methyl-D-erythritol 2,4-cyclodiphosphate synthase: PMM1280.
(6) 2-C-Methyl-D-erythritol 2,4-cyclodiphosphate => 1-Hydroxy-2-methyl-2-butenyl 4-diphosphate. 2-C-Methyl-D-erythritol 2,4-cyclodiphosphate + 2 Reduced ferredoxin <=> 1-Hydroxy-2-methyl-2-butenyl 4-diphosphate + H2O + 2 Oxidized ferredoxin (R08689, EC 1.17.7.1). Catalysed by (E)-4-hydroxy-3-methylbut-2-enyl-diphosphate synthase: gcpE (PMM0676). Alternatively: 1-Hydroxy-2-methyl-2-butenyl 4-diphosphate + H2O + Oxidized flavodoxin <=> 2-C-Methyl-D-erythritol 2,4-cyclodiphosphate + Reduced flavodoxin (R10859, EC 1.17.7.3). Catalysed by (E)-4-hydroxy-3-methylbut-2-enyl-diphosphate synthase: gcpE.
(7) 1-Hydroxy-2-methyl-2-butenyl 4-diphosphate => Isopentenyl diphosphate. 1-Hydroxy-2-methyl-2-butenyl 4-diphosphate + 2 Reduced ferredoxin + 2 H+ <=> Isopentenyl diphosphate + 2 Oxidized ferredoxin + H2O (R05884, EC 1.17.7.4). Catalysed by 4-hydroxy-3-methylbut-2-en-1-yl diphosphate reductase: lytB (PMM0264).
(8) Isopentenyl diphosphate <=> Dimethylallyl diphosphate. Reaction R01123. No gene is listed for this step.

[C10-C20 isoprenoid biosynthesis, bacteria (module M00364, partly present)]
(1) Dimethylallyl diphosphate + Isopentenyl diphosphate => Geranyl diphosphate. Dimethylallyl diphosphate + Isopentenyl diphosphate <=> Diphosphate + Geranyl diphosphate (R01658, EC 2.5.1.1). Catalysed by geranylgeranyl diphosphate synthase, type II: crtE (PMM1070).
(2) Geranyl diphosphate + Isopentenyl diphosphate => trans,trans-Farnesyl diphosphate. Geranyl diphosphate + Isopentenyl diphosphate <=> Diphosphate + trans,trans-Farnesyl diphosphate (R02003, EC 2.5.1.10). Catalysed by geranylgeranyl diphosphate synthase, type II: crtE.
(3) trans,trans-Farnesyl diphosphate + Isopentenyl diphosphate => Geranylgeranyl diphosphate. trans,trans-Farnesyl diphosphate + Isopentenyl diphosphate <=> Diphosphate + Geranylgeranyl diphosphate (R02061, EC 2.5.1.29). Catalysed by geranylgeranyl diphosphate synthase, type II: crtE.

[Further reactions]
  1-Hydroxy-2-methyl-2-butenyl 4-diphosphate => Dimethylallyl diphosphate. Dimethylallyl diphosphate + 2 Oxidized ferredoxin + H2O <=> 1-Hydroxy-2-methyl-2-butenyl 4-diphosphate + 2 Reduced ferredoxin + 2 H+ (R08210, EC 1.17.7.4). Catalysed by 4-hydroxy-3-methylbut-2-en-1-yl diphosphate reductase: lytB.
  Geranyl diphosphate => all-trans-Nonaprenyl diphosphate. Geranyl diphosphate + 7 Isopentenyl diphosphate <=> all-trans-Nonaprenyl diphosphate + 7 Diphosphate (R09250, EC 2.5.1.84). Catalysed by all-trans-nonaprenyl-diphosphate synthase: sds (PMM0618).
  trans,trans-Farnesyl diphosphate => di-trans,poly-cis-Undecaprenyl diphosphate. trans,trans-Farnesyl diphosphate + 8 Isopentenyl diphosphate <=> di-trans,poly-cis-Undecaprenyl diphosphate + 8 Diphosphate (R06447, EC 2.5.1.31). Catalysed by undecaprenyl diphosphate synthase: uppS (PMM1092).
  Geranylgeranyl diphosphate => Phytyl diphosphate. Geranylgeranyl diphosphate + 3 H+ + 3 NADPH <=> Phytyl diphosphate + 3 NADP+ (R02063, EC 1.3.1.83). Catalysed by geranylgeranyl diphosphate/geranylgeranyl-bacteriochlorophyllide a reductase: chlP (PMM0760).
  Geranylgeranyl diphosphate => all-trans-Nonaprenyl diphosphate. Geranylgeranyl diphosphate + 5 Isopentenyl diphosphate <=> all-trans-Nonaprenyl diphosphate + 5 Diphosphate (R09251, EC 2.5.1.85). Catalysed by all-trans-nonaprenyl-diphosphate synthase: sds.
